AGORA 1.03 Corynebacterium striatum ATCC 6940: Propanoate metabolism
Organism: Corynebacterium striatum ATCC 6940
14 reactions and 20 genes.

1. 2-Hydroxybutyrate:NAD+ Oxidoreductase, EC 1.1.1.27
   2-Hydroxybutyrate + NAD+ <-> 2-Oxobutanoate + H+ + NADH  (cytosol)
   Genes: g.1991.peg.212 or g.1991.peg.122

2. 2-Oxobutanoate formate lyase, EC 2.3.1, 2.3.1.54
   2-Oxobutanoate + CoA -> Formate + Propanoyl-CoA  (cytosol)
   Genes: g.1991.peg.339 or g.1991.peg.470

3. 2-Methylcitrate Synthase, EC 2.3.3.5
   H2O + Oxaloacetate + Propanoyl-CoA -> 2-methylcitrate(3-) + CoA + H+  (cytosol)
   Genes: g.1991.peg.989

4. 2-methylcitrate dehydratase, EC 4.2.1.79
   2-methylcitrate(3-) -> (Z)-but-2-ene-1,2,3-tricarboxylate + H2O  (cytosol)
   Genes: g.1991.peg.676

5. 2-Methylisocitrate Dehydratase, EC 4.2.1.99
   (Z)-but-2-ene-1,2,3-tricarboxylate + H2O <-> (2S,3R)-3-hydroxybutane-1,2,3-tricarboxylate  (cytosol)
   Genes: g.1991.peg.1937

6. methylisocitrate lyase, EC 4.1.3.30
   (2S,3R)-3-hydroxybutane-1,2,3-tricarboxylate <-> pyruvate + Succinate  (cytosol)
   Genes: g.1991.peg.12

7. Malonyl CoA pyruvate carboxytransferase
   Malonyl-CoA + pyruvate <-> Acetyl-CoA + Oxaloacetate  (cytosol)
   Genes: g.1991.peg.1876

8. S 2 Methyl 3 oxopropanoyl CoA pyruvate carboxyltransferase
   (S)-methylmalonyl-CoA(5-) + pyruvate <-> Oxaloacetate + Propanoyl-CoA  (cytosol)
   Genes: g.1991.peg.1876

9. Phosphate acetyltransferase, EC 2.3.1.222, 2.3.1.8
   phosphate + Propanoyl-CoA -> CoA + Propanoyl phosphate  (cytosol)
   Genes: g.1991.peg.168

10. Propionate kinase, EC 2.7.2.15
   ADP + Propanoyl phosphate <-> ATP + propionate  (cytosol)
   Genes: g.1991.peg.49

11. Acetate Coenzyme A Ligase (ADP-Forming), EC 6.2.1.13
   ATP + CoA + propionate -> ADP + phosphate + Propanoyl-CoA  (cytosol)
   Genes: g.1991.peg.156 and unknown gene

12. Acetoacetyl Coenzyme A:Acetate Coa-Transferase, EC 6.2.1.16
   acetoacetate + ATP + CoA -> Acetoacetyl-CoA + AMP + Diphosphate  (cytosol)
   Genes: (g.1991.peg.1216 or g.1991.peg.1388 or g.1991.peg.1795 or g.1991.peg.2213 or g.1991.peg.1892 or g.1991.peg.750) and unknown gene

13. (S)-Methylmalonyl-CoA hydrolase
   H2O + (S)-methylmalonyl-CoA(5-) -> Methylmalonate + CoA + H+  (cytosol)
   Genes: g.1991.peg.1480

14. 3-Oxopropanoate:NADP+ oxidoreductase (decarboxylating, CoA-acetylating)
   CoA + 3-oxopropanoate + NADP+ <-> H+ + Malonyl-CoA + NADPH  (cytosol)
   Genes: g.1991.peg.258

Genes: g.1991.peg.212, g.1991.peg.122, g.1991.peg.1216, g.1991.peg.1388, g.1991.peg.1795, g.1991.peg.2213, g.1991.peg.1892, g.1991.peg.750, g.1991.peg.156, g.1991.peg.1876, g.1991.peg.676, g.1991.peg.12, g.1991.peg.989, g.1991.peg.1937, g.1991.peg.1480, g.1991.peg.258, g.1991.peg.339, g.1991.peg.470, g.1991.peg.49, g.1991.peg.168